A KEGG organism pathway
Organism: Enterococcus faecalis Symbioflor 1 (Prokaryotes > Bacteria > Bacilli > Enterococcus)
Derived from the reference map by orthology, which does not show that the pathway is active here.

Reaction sequence 1 (genes listed for only part of it):
Step 1: D-Fructose 6-phosphate <=> D-Mannose 6-phosphate. D-Mannose 6-phosphate <=> D-Fructose 6-phosphate (R00772, EC 5.3.1.8). Catalysed by mannose-6-phosphate isomerase: manA (EFS1_2066).
Step 2: D-Mannose 6-phosphate <=> D-Mannose 1-phosphate (R01818, EC 5.4.2.8). Catalysed by phosphomannomutase: EFS1_0524.
Step 3: D-Mannose 1-phosphate => GDP-mannose. Reaction R00885. No gene is listed for this step.

Further reactions:
- D-Fructose => D-Fructose 6-phosphate. ATP + D-Fructose <=> ADP + D-Fructose 6-phosphate (R00760, EC 2.7.1.4). Catalysed by fructokinase: EFS1_1002.
- D-Fructose 6-phosphate => D-Fructose 1,6-bisphosphate. ATP + D-Fructose 6-phosphate <=> ADP + D-Fructose 1,6-bisphosphate (R00756, EC 2.7.1.11). Catalysed by 6-phosphofructokinase 1: pfkA (EFS1_0873).
- D-Fructose 1,6-bisphosphate => D-Fructose 6-phosphate. D-Fructose 1,6-bisphosphate + H2O <=> D-Fructose 6-phosphate + Orthophosphate (R00762, EC 3.1.3.11). Catalysed by fructose-1,6-bisphosphatase III: fbp (EFS1_1257).
- D-Fructose 1,6-bisphosphate <=> D-Glyceraldehyde 3-phosphate. D-Fructose 1,6-bisphosphate <=> Glycerone phosphate + D-Glyceraldehyde 3-phosphate (R01068, EC 4.1.2.13). Catalysed by fructose-bisphosphate aldolase, class II: fba (EFS1_0995).
- D-Glyceraldehyde 3-phosphate <=> Glycerone phosphate (R01015, EC 5.3.1.1). Catalysed by triosephosphate isomerase (TIM): tpi (EFS1_1685).
- D-Fructose 1-phosphate <=> Glycerone phosphate + D-Glyceraldehyde (R02568, EC 4.1.2.13). Catalysed by fructose-bisphosphate aldolase, class II: fba.
- D-Fructose 1-phosphate => D-Fructose 1,6-bisphosphate. ATP + D-Fructose 1-phosphate <=> ADP + D-Fructose 1,6-bisphosphate (R13203, EC 2.7.1.56). Catalysed by 1-phosphofructokinase: fruB-2 (EFS1_0564).
- D-Fructose => D-Fructose 1-phosphate. Protein N(pi)-phospho-L-histidine + D-Fructose <=> Protein histidine + D-Fructose 1-phosphate (R03232, EC 2.7.1.202). Catalysed by fructose PTS system EIIA component: EFS1_0542, EFS1_1272; fructose PTS system EIIB component: EFS1_1271; fructose PTS system EIIBC or EIIC component: EFS1_0541, EFS1_0563, EFS1_1273.
- D-Mannose => D-Mannose 6-phosphate. Protein N(pi)-phospho-L-histidine + D-Mannose <=> Protein histidine + D-Mannose 6-phosphate (R02630, EC 2.7.1.191). Catalysed by mannose PTS system EIIA component: EFS1_0341, EFS1_1609, EFS1_2564, EFS1_2632; mannose PTS system EIIAB component: EFS1_0017, EFS1_0018, EFS1_0337; mannose PTS system EIIC component: EFS1_0019, EFS1_0335, EFS1_1611; mannose PTS system EIID component: EFS1_0020, EFS1_0336, EFS1_1610, EFS1_2635.
- L-Rhamnose <=> L-Rhamnulose (R02437, EC 5.3.1.14). Catalysed by L-rhamnose isomerase: rhaA (EFS1_0314).
- L-Rhamnulose => L-Rhamnulose 1-phosphate. ATP + L-Rhamnulose <=> ADP + L-Rhamnulose 1-phosphate (R03014, EC 2.7.1.5). Catalysed by rhamnulokinase: rhaB (EFS1_0313).
- L-Rhamnulose 1-phosphate => (S)-Lactaldehyde + Glycerone phosphate. L-Rhamnulose 1-phosphate <=> Glycerone phosphate + (S)-Lactaldehyde (R02263, EC 4.1.2.19). Catalysed by rhamnulose-1-phosphate aldolase: rhaD (EFS1_0315).
- D-Sorbitol => Sorbitol 6-phosphate. Protein N(pi)-phospho-L-histidine + D-Sorbitol <=> Protein histidine + Sorbitol 6-phosphate (R05820, EC 2.7.1.198). Catalysed by glucitol/sorbitol PTS system EIIA component: EFS1_2078, EFS1_2705; glucitol/sorbitol PTS system EIIB component: EFS1_2706; glucitol/sorbitol PTS system EIIC component: EFS1_2707.
- Sorbitol 6-phosphate <=> D-Fructose 6-phosphate. Sorbitol 6-phosphate + NAD+ <=> D-Fructose 6-phosphate + NADH + H+ (R07133, EC 1.1.1.140). Catalysed by sorbitol-6-phosphate 2-dehydrogenase: sorD (EFS1_2710).
- D-Allulose 6-phosphate <=> D-Fructose 6-phosphate (R09031, EC 5.1.3.-). Catalysed by D-allulose-6-phosphate 3-epimerase: EFS1_1274.
- D-Mannitol 1-phosphate <=> D-Fructose 6-phosphate. D-Mannitol 1-phosphate + NAD+ <=> D-Fructose 6-phosphate + NADH + H+ (R00758, EC 1.1.1.17). Catalysed by mannitol-1-phosphate 5-dehydrogenase: mtlD (EFS1_0293).
- Mannitol => D-Mannitol 1-phosphate. Protein N(pi)-phospho-L-histidine + Mannitol <=> Protein histidine + D-Mannitol 1-phosphate (R02704, EC 2.7.1.197). Catalysed by mannitol PTS system EIIA component: EFS1_0289, EFS1_0292; mannitol PTS system EIICBA or EIICB component: EFS1_0287, EFS1_0291.

This pathway is Fructose and mannose metabolism - Enterococcus faecalis Symbioflor 1.
KEGG pathway efs00051
Class: Metabolism > Carbohydrate metabolism
